1261059.4 (emmamglass/bacterialvaginosis_interactions), a genome-scale metabolic model of Gardnerella pickettii JCP7659: subsystems with one or two reactions
The model file names no subsystems; reactions are grouped by the subsystem or pathway that their identifiers have in BiGG, VMH, KEGG or MetaCyc, so a group may be only a fragment of its pathway.
Gene identifiers with a prefix, such as gvg:HMPREF0421_20564, appear to be sequence matches in KEGG and can belong to other species.

- Succinate + Q ⇌ Fumarate + QH2 in the cytosol. Complex_II (EC 1.3.5.1), encoded by gvg:HMPREF0421_20564 or gvg:HMPREF0421_20964.
- L-Malate ⇌ H2O + Fumarate in the cytosol. Fumarate Hydratase (EC 4.2.1.2), encoded by ccv:CCV52592_0433.
Subsystem: Citrate cycle (TCA cycle)

- UTP + Glucose-1-phosphate ⇌ UDP-glucose + PPi in the cytosol. GALU (EC 2.7.7.9), encoded by gvh:HMPREF9231_0746.
- 2-Dehydro-3-deoxy-D-xylonate ⇌ Glycolaldehyde + Pyruvate in the cytosol. 2-Dehydro-3-Deoxy-D-Pentonate Glycolaldehyde-Lyase (Pyruvate-Forming) (EC 4.1.2.28), encoded by gvh:HMPREF9231_0874 or est:DN752_12410.
Subsystem: Pentose and glucuronate interconversions

- L-Glutamine + Glu-tRNA(Gln) + H2O + ATP ⇌ L-Glutamate + Gln-tRNA(Gln) + ADP + Phosphate + H+ in the cytosol. Glu-Trna(Gln):L-Glutamine Amido-Ligase(Adp-Forming) (EC 6.3.5.7), encoded by gvg:HMPREF0421_20064 or gva:HMPREF0424_0106 or gvg:HMPREF0421_20065.
- Asn-tRNA(Asn) + ADP + Phosphate + L-Glutamate + 2 H+ ⇌ Asp-tRNA(Asn) + H2O + ATP + L-Glutamine in the cytosol. Asp-tRNA(Asn):L-glutamine amido-ligase (ADP-forming) (EC 6.3.5.6), encoded by gvg:HMPREF0421_20064 or gva:HMPREF0424_0106 or gvg:HMPREF0421_20065.
Subsystem: Aminoacyl-tRNA biosynthesis

- (2-Naphthyl)methanol + NAD ⇌ 2-Naphthaldehyde + NADH + H+ in the cytosol. Alcohol:Nad+ Oxidoreductase (EC 1.1.1.1), encoded by gvh:HMPREF9231_0240 or gvg:HMPREF0421_20841.
- 1-Naphthalenemethanol + NAD ⇌ 1-Naphthaldehyde + NADH + H+ in the cytosol. 1-Hydroxymethylnaphthalene:Nad+ Oxidoreductase (EC 1.1.1.1), encoded by gvh:HMPREF9231_0240 or gvg:HMPREF0421_20841.
Subsystem: Naphthalene degradation

- 1-Alcohol + NAD ⇌ RCHO + NADH + H+ in the cytosol. primary_alcohol:NAD+ oxidoreductase (EC 1.1.1.1, 1.1.1.71), encoded by gvh:HMPREF9231_0240 or gvg:HMPREF0421_20841.
- H2O + NAD + Hexadecanal ⇌ NADH + 2 H+ + Palmitate in the cytosol. Palmitaldehyde:NAD+ oxidoreductase (EC 1.2.1.48), no gene assigned.
Subsystem: Fatty Acid Degradation

- H2CO3 + H+ ⇌ H2O + CO2 in the cytosol. Carbonic acid hydro-lyase (EC 4.2.1.1), encoded by gvh:HMPREF9231_0030.
Subsystem: cyanate degradation

- GM2 + H2O ⇌ N-Acetyl-beta-D-galactosamine + GM3 in the cytosol. N-Acetyl-D-galactosaminyl-(N-acetylneuraminyl)-D-galactosyl-D- glucosylceramide N-acetylhexosaminohydrolase (EC 3.2.1.52), encoded by acel:acsn021_26320 or gdj:Gdia_1396.
Subsystem: Glycosphingolipid biosynthesis - ganglio series

- Estrone 3-sulfate + H2O → Estrone + Sulfate + H+ in the cytosol. Estrone 3-sulfate sulfohydrolase (EC 3.1.6.1, 3.1.6.2), encoded by vir:X953_15095.
Subsystem: Steroid hormone biosynthesis

- BIOT + ATP → Biotinyl-5-AMP + PPi in the cytosol. Biotin:CoA ligase (AMP-forming) (EC 6.2.1.11, 6.3.4.10, 6.3.4.11), encoded by gvh:HMPREF9231_1192 or dga:DEGR_01000.
- Apo-[carboxylase] + Biotinyl-5-AMP ⇌ Holo-[carboxylase] + AMP + 2 H+ in the cytosol. Biotinyl-5'-AMP:apo-[carboxylase] ligase (AMP-forming) (EC 6.3.4.10, 6.3.4.11, 6.3.4.15), encoded by gvh:HMPREF9231_1192 or dga:DEGR_01000.
Subsystem: Biotin metabolism

- NADPH + FMN + H+ ⇌ FMNH2 + NADP in the cytosol. FMN reductase (EC 1.5.1.-, 1.5.1.29, 1.5.1.38), encoded by gvh:HMPREF9231_0112 or bpdz:BBN53_16450.
- NAD + FMNH2 ⇌ NADH + FMN + H+ in the cytosol. FMNH2:NAD+ oxidoreductase (EC 1.5.1.-, 1.5.1.29, 1.5.1.39), encoded by bpdz:BBN53_16450.
Subsystem: Butirosin and neomycin biosynthesis

- UDP-N-acetylglucosamine + Undecaprenylphosphate ⇌ Undecaprenyl diphospho N-acetyl-glucosamine + UMP in the cytosol. Udp-N-Acetyl-D-Glucosamine:Undecaprenyl-Phosphate N-Acetyl-D-Glucosamine Phosphotransferase (EC 2.7.8.33), encoded by gvg:HMPREF0421_20944.
Subsystem: enterobacterial common antigen biosynthesis

- NH3 + Toxopyrimidine → (4-amino-2-methylpyrimidin-5-yl)methanaminium + H2O + H+ in the cytosol. 4-amino-5-aminomethyl-2-methylpyrimidine aminohydrolase (EC 3.5.99.2), encoded by gvh:HMPREF9231_0569.
Subsystem: base-degraded thiamine salvage

- Aminofructose 6-phosphate + ribose-5-phosphate ⇌ Iminoerythrose 4-phosphate + Sedoheptulose7-phosphate in the cytosol. 1-deoxy-1-imino-D-erythrose 4-phosphate synthase (EC 2.2.1.1), encoded by apv:Apar_0129 or gva:HMPREF0424_0902.
Subsystem: Biosynthesis of ansamycins

- D-fructose-6-phosphate + Glyceraldehyde3-phosphate ⇌ D-Xylulose5-phosphate + D-Erythrose4-phosphate in the cytosol. Transketolase, Putative (EC 2.2.1.1), encoded by apv:Apar_0129 or gva:HMPREF0424_0902.
- Glycerone-phosphate + D-Erythrose4-phosphate ⇌ Sedoheptulose 1,7-bisphosphate in the cytosol. Sedoheptulose 1,7-Bisphosphate D-Glyceraldehyde-3-Phosphate-Lyase (EC 4.1.2.-, 4.1.2.13), encoded by gvg:HMPREF0421_20056.
Subsystem: Carbon fixation in photosynthetic organisms

- Inositol 1-phosphate + H2O → L-Inositol + Phosphate in the cytosol. 1D-myo-Inositol 1-phosphate phosphohydrolase (EC 3.1.3.25), encoded by gvg:HMPREF0421_20796.
- Inositol 4-phosphate + H2O → Phosphate + L-Inositol in the cytosol. 1D-myo-Inositol 4-phosphate phosphohydrolase (EC 3.1.3.25), encoded by gvg:HMPREF0421_20796.
Subsystem: Inositol phosphate metabolism

- 3-Oxostearoyl-CoA + NADPH + H+ ⇌ 3-Hydroxystearoyl-CoA + NADP in the cytosol. rxn07573 (EC 1.1.1.-), encoded by dwd:DSCW_59060.
- strcoa + H2O → ocdca + CoA + H+ in the cytosol. Stearoyl-Coa Hydrolase (EC 3.1.2.2), no gene assigned.
Subsystem: Biosynthesis of unsaturated fatty acids

- Glycerone-phosphate + Glyceraldehyde3-phosphate ⇌ D-fructose-1,6-bisphosphate in the cytosol. Fructose-Bisphosphate Aldolase, Putative (EC 4.1.2.13), encoded by gvg:HMPREF0421_20056.
- Reducedferredoxin + CO2 + 3 H+ ⇌ CO + Oxidizedferredoxin + H2O in the cytosol. carbon-monoxide,water:ferredoxin oxidoreductase (EC 1.2.7.4), encoded by cthm:CFE_0172.
Subsystem: Methane metabolism

- Alkanesulfonate + O2 + FMNH2 ⇌ Sulfite + H2O + FMN + RCHO in the cytosol. alkanesulfonate, reduced-FMN:oxygen oxidoreductase (EC 1.14.14.5), encoded by pam:PANA_1376.
Subsystem: Sulfur metabolism

- Chloroacetic acid + H2O ⇌ H+ + Cl- + Glycolate in the cytosol. Chloroacetic acid halidohydrolase (EC 3.8.1.2, 3.8.1.3), encoded by gvg:HMPREF0421_20683.
Subsystem: Chlorocyclohexane and chlorobenzene degradation

- L-Ascorbate + Protein N-pros-phosphohistidine ⇌ L-Ascorbate 6-phosphate + Protein histidine in the cytosol. rxn07486 (EC 2.7.1.69), encoded by gvh:HMPREF9231_0676.
Subsystem: Ascorbate and aldarate metabolism

- Serotonin + Acetyl-CoA → N-Acetylserotonin + CoA + H+ in the cytosol. Acetyl-CoA:aralkylamine N-acetyltransferase (EC 2.3.1.87), encoded by sff:FOB90_08355.
- Indole-3-acetamide + H2O → Indoleacetate + NH3 in the cytosol. Indole Acetamide Hydrolase (EC 3.5.1.4), encoded by lagg:B0E33_10030.
Subsystem: Tryptophan metabolism

- Molybdate + 5'-O-{[({[(5aR,8R,9aR)-2-amino-4-oxo-6-sulfanyl-7-sulfido-3,5,5a,8,9a,10-hexahydro-4H-pyrano[3,2-g]pteridin-8-yl]methoxy}phosphinato)oxy]phosphinato}adenosine + H+ ⇌ Mo-molybdopterin + H2O + AMP in the cytosol. Adenylyl-Molybdopterin:Molybdate Molybdate Transferase (Amp-Forming) (EC 2.10.1.1), encoded by iva:Isova_2221 or aai:AARI_04680.
Subsystem: molybdenum cofactor biosynthesis

- H2O + (R)-Prunasin ⇌ Mandelonitrile + ALPHA-D-GLUCOSE in the cytosol. (R)-Prunasin beta-D-glucohydrolase (EC 3.2.1.118), encoded by now:GBF35_11770.
- (R)-Prunasin + ALPHA-D-GLUCOSE ⇌ (R)-Amygdalin + H2O in the cytosol. amygdalin beta-glucosidase (EC 3.2.1.117), encoded by now:GBF35_11770.
Subsystem: Cyanoamino acid metabolism

- beta-D-Glucosyl-2-coumarinate + H2O ⇌ 2-Coumarinate + beta-D-Glucose in the cytosol. Beta-D-Glucosyl-2-Coumarinate Glucohydrolase (EC 3.2.1.21), encoded by now:GBF35_11770.
Subsystem: Phenylpropanoid biosynthesis

- O-Acetyl-L-serine + Selenide ⇌ Selenocysteine + Acetate in the cytosol. O3-Acetyl-L-serine acetate-lyase (adding hydrogen sulfide) (EC 2.5.1.47), encoded by pfla:Pflav_073950 or gvg:HMPREF0421_21031.
Subsystem: superpathway of seleno-compound metabolism

- L-Alanine ⇌ D-Alanine in the cytosol. ALAR (EC 5.1.1.1), encoded by gvg:HMPREF0421_20911 or rrs:RoseRS_2559.
- ATP + 2 D-Alanine → ADP + Phosphate + H+ + Ala-Ala in the cytosol. ALAALAr (EC 6.3.2.4), encoded by gva:HMPREF0424_1233.
Subsystem: D-Alanine metabolism

- imidazole acetol-phosphate + L-Glutamate ⇌ L-histidinol-phosphate + 2-Oxoglutarate in the cytosol. 5-Amino-2-oxopentanoate:2-oxoglutarate aminotransferase (EC 2.6.1.9), encoded by gvg:HMPREF0421_21299.
Subsystem: Histidine metabolism

- R-S-Cysteinylglycine + H2O ⇌ R-S-Alanine + Glycine in the cytosol. Cytosol Aminopeptidase (EC 3.4.11.1, 3.4.11.2, 3.4.11.23), encoded by gvg:HMPREF0421_21190.
- Cys-Gly + H2O ⇌ Glycine + L-Cysteine in the cytosol. L-cysteinylglycine dipeptidase (EC 3.4.11.1, 3.4.11.2, 3.4.11.23), encoded by gvg:HMPREF0421_21190.
Subsystem: Glutathione metabolism

- Dolichyl phosphate + H+ + GDP-mannose ⇌ Dolichyl phosphate D-mannose + GDP in the cytosol. GDPmannose:dolichyl-phosphate O-beta-D-mannosyltransferase (EC 2.4.1.83), encoded by dti:Desti_4859.
Subsystem: N-Glycan biosynthesis

- (4S,7R)-4-Isopropenyl-7-methyl-2-oxo-oxepanone + H2O → (3S)-6-Hydroxy-3-isopropenyl-heptanoate + H+ in the cytosol. 4-isopropenyl-7-methyloxepan-2-one lactonohydrolase (EC 3.1.1.83), encoded by lmoi:VV02_08280.
Subsystem: Limonene and pinene degradation

- 2-Oxepanone + H2O → 6-Hydroxyhexanoate + H+ in the cytosol. epsilon-Caprolactone lactonohydrolase (EC 3.1.1.-, 3.1.1.17), encoded by lmoi:VV02_08280.
Subsystem: Caprolactam degradation

- 3-Ketolactose + H2O ⇌ 3-Keto-beta-D-galactose + beta-D-Glucose in the cytosol. 3-Ketolactose Hydrolase (EC 3.2.1.23), encoded by lrs:PX52LOC_03356.
Subsystem: lactose degradation II

- H2O + H+ + 5-Methylthioadenosine ⇌ 5'-Deoxy-5'-methylthioinosine + NH3 in the cytosol. S-Methyl-5'-Thioadenosine Amidohydrolase (EC 3.5.4.31), encoded by tgg:A3K92_09005.
Subsystem: S-methyl-5'-thioadenosine degradation III

- Retinol + NAD ⇌ Retinal + NADH + H+ in the cytosol. Retinol Dehydrogenase (EC 1.1.1.1, 1.1.1.105), encoded by gvg:HMPREF0421_20841.
Subsystem: Retinol metabolism

- Acrylamide + H2O → Acrylate + NH3 in the cytosol. Acrylamidase (EC 3.5.1.4), encoded by lagg:B0E33_10030.
Subsystem: Styrene degradation

- Benzamide + H2O → NH3 + Benzoate in the cytosol. Acylamide aminohydrolase (EC 3.5.1.4), encoded by lagg:B0E33_10030.
Subsystem: Aminobenzoate degradation

- Acetoacetyl-CoA + H2O + Acetyl-CoA → HMG-CoA + CoA + H+ in the cytosol. Hydroxymethylglutaryl Coa Synthase, Mitochondrial (EC 2.3.3.10, 4.1.3.5), encoded by gvg:HMPREF0421_21109.
Subsystem: Synthesis and degradation of ketone bodies

- NADH-P-OR-NOP + 2 Farnesyldiphosphate ⇌ Supraene + NAD(P)+ + 2 PPi + H+ in the cytosol. squalene synthase (EC 2.5.1.21), no gene assigned.
Subsystem: superpathway of ergosterol biosynthesis I

- 6 Oxidized-ferredoxins + 3 H2O + H2S ⇌ 6 Reduced-ferredoxins + 6 H+ + Sulfite in the cytosol. SULFITE-REDUCTASE-FERREDOXIN-RXN (EC 1.8.7.1), no gene assigned.
Subsystem: assimilatory sulfate reduction II

- L-2,4-Diaminobutyrate + 2 N5-formyl-N5-hydroxy-L-ornithine + 11 ATP + L-Glutamate + L-Lysine + L-Arginine + 2 L-Serine + L-Tyrosine + 2 L-Threonine ⇌ ferribactin + H2O + 11 PPi + 11 AMP + 22 H+ in the cytosol. rxn42091_c, no gene assigned.
- 2 N5-formyl-N5-hydroxy-L-ornithine + L-Glutamate + L-Lysine + L-Arginine + 2 L-Serine + L-Tyrosine + 2 L-Threonine + L-2,4-Diaminobutyrate ⇌ ferribactin + 12 H2O in the cytosol. RXN-11126, no gene assigned.
Subsystem: pyoverdine I biosynthesis

- 3 H+ + H2S + L-Aspartate4-semialdehyde + 2 Reduced-ferredoxins ⇌ H2O + Homocysteine + 2 Oxidized-ferredoxins in the cytosol. rxn41427_c (EC 2.8.1.m), no gene assigned.
Subsystem: L-methionine biosynthesis IV (archaea)

- Hypotaurine + Pyruvate ⇌ 2-sulfinoacetaldehyde + L-Alanine in the cytosol. rxn42436_c (EC 2.6.1.77), no gene assigned.
- H2O + 2-sulfinoacetaldehyde ⇌ Acetaldehyde + Sulfite in the cytosol. rxn44232_c, no gene assigned.
Subsystem: hypotaurine degradation

- Glycerol-3-phosphate + NAD(P)+ ⇌ H+ + Glycerone-phosphate + NADH-P-OR-NOP in the cytosol. Glycerol Phosphate Dehydrogenase (Nicotinamide Adenine Dinucleotide (Phosphate)) (EC 1.1.1.94), no gene assigned.
Subsystem: superpathway of phospholipid biosynthesis I (bacteria)

- O2 + 3 H+ + Anthranilate + NADH-P-OR-NOP ⇌ Catechol + CO2 + NH3 + NAD(P)+ in the cytosol. Anthranilate Hydroxylase (EC 1.14.12.1), no gene assigned.
Subsystem: indole-3-acetate degradation

- 3 H2O + Cellotetraose ⇌ 4 D-Glucose in the cytosol. rxn46555_c, no gene assigned.
Subsystem: cellulose degradation I (cellulosome)

- Undecaprenyl diphospho N-acetyl-glucosamine + UDP-N-acetyl-D-mannosamine ⇌ N-Acetyl-beta-D-mannosaminyl-1,4-N-acetyl-D- glucosaminyldiphosphoundecaprenol + UDP in the cytosol. Udp-N-Acetyl-D-Mannosamine:N-Acetyl-Beta-D-Glucosaminyldiphosphoundecaprenol Beta-1,4-N-Acetylmannosaminyltransferase (EC 2.4.1.187), no gene assigned.
Subsystem: poly(ribitol phosphate) wall teichoic acid biosynthesis I (B. subtilis)

- H2O + 2 H+ + Citrulline ⇌ CO2 + NH3 + Ornithine in the cytosol. L-Citrulline N5-carbamoyldihydrolase (EC 3.5.1.20), no gene assigned.
Subsystem: L-proline biosynthesis II (from arginine)

- L-Alanine + 3-Oxopropanoate ⇌ Pyruvate + beta-Alanine in the cytosol. L-Alanine:3-oxopropanoate aminotransferase (EC 2.6.1.18), no gene assigned.
Subsystem: beta-Alanine metabolism

- 2 Fe2+ [extracellular] ⇌ 2 Fe2+ [cytosol]. RXN-9458.ce, no gene assigned.
Subsystem: iron reduction and absorption

- D-Glucose [extracellular] + H+ [extracellular] ⇌ D-Glucose [cytosol] + H+ [cytosol]. D-glucose transport in via proton symport, no gene assigned.
Subsystem: 1,3-propanediol biosynthesis (engineered)

- NAD + 2 H2 + 2 Oxidized-ferredoxins ⇌ NADH + 3 H+ + 2 Reduced-ferredoxins in the cytosol. bifurcating [FeFe] hydrogenase (EC 1.12.1.4), no gene assigned.
Subsystem: hydrogen production I